One subsystem of Gut microbiome atlas model msp_0378, a genome-scale metabolic model of [Eubacterium] sp. CAG:156 (metagenomic species pangenome msp_0378): 7 reactions.
The model file names no subsystems; reactions are grouped by the subsystem or pathway that their identifiers have in BiGG, VMH, KEGG or MetaCyc, so a group may be only a fragment of its pathway.

1. ATP:D-glucose 6-phosphotransferase, EC 2.7.1.1, 2.7.1.2
   ATP + D-Glucose => ADP + D-glucose-6-phosphate  (cytosol)

2. myo-Inositol:NAD+ 2-oxidoreductase, EC 1.1.1.18
   NADH + H+ + 2-Inosose => NAD + L-Inositol  (cytosol)

3. 1D-myo-Inositol 3-phosphate phosphahydrolase, EC 3.1.3.25
   H2O + Inositol 3-phosphate => Phosphate + H+ + L-Inositol  (cytosol)

4. dTTP:alpha-D-glucose-1-phosphate thymidylyltransferase, EC 2.7.7.24, 2.7.7.33
   Glucose-1-phosphate + TTP <=> PPi + dTDPglucose  (cytosol)

5. dTDPglucose 4,6-hydro-lyase, EC 4.2.1.46
   dTDPglucose => H2O + dTDP-4-oxo-6-deoxy-D-glucose  (cytosol)

6. dTDP-4-dehydro-6-deoxy-D-glucose 3,5-epimerase, EC 5.1.3.13
   dTDP-4-oxo-6-deoxy-D-glucose <=> dTDP-4-oxo-L-rhamnose  (cytosol)

7. dTDP-6-deoxy-L-mannose:NADP+ 4-oxidoreductase, EC 1.1.1.133
   NADPH + H+ + dTDP-4-oxo-L-rhamnose => NADP + dTDP-rhamnose  (cytosol)

Subsystem: Streptomycin biosynthesis